# Cardiolipin Biosynthesis CL(14:0/i-20:0/a-21:0/i-22:0) (SMP0204242)

Organism: Homo sapiens
Category: Metabolic

## Description
Cardiolipin (CL) is an important component of the inner mitochondrial membrane where it constitutes about 20% of the total lipid composition. It is essential for the optimal function of numerous enzymes that are involved in mitochondrial energy metabolism (Wikipedia). Cardiolipin biosynthesis occurs mainly in the mitochondria, but there also exists an alternative synthesis route for CDP-diacylglycerol that takes place in the endoplasmic reticulum. This second route may supplement this pathway. All membrane-localized enzymes are coloured dark green in the image. First, dihydroxyacetone phosphate (or glycerone phosphate) from glycolysis is used by the cytosolic enzyme glycerol-3-phosphate dehydrogenase [NAD(+)] to synthesize sn-glycerol 3-phosphate. Second, the mitochondrial outer membrane enzyme glycerol-3-phosphate acyltransferase esterifies an acyl-group to the sn-1 position of sn-glycerol 3-phosphate to form 1-acyl-sn-glycerol 3-phosphate (lysophosphatidic acid or LPA). Third, the enzyme 1-acyl-sn-glycerol-3-phosphate acyltransferase converts LPA into phosphatidic acid (PA or 1,2-diacyl-sn-glycerol 3-phosphate) by esterifying an acyl-group to the sn-2 position of the glycerol backbone. PA is then transferred to the inner mitochondrial membrane to continue cardiolipin synthesis. Fourth, magnesium-dependent phosphatidate cytidylyltransferase catalyzes the conversion of PA into CDP-diacylglycerol. Fifth, CDP-diacylglycerol--glycerol-3-phosphate 3-phosphatidyltransferase synthesizes phosphatidylglycerophosphate (PGP). Sixth, phosphatidylglycerophosphatase and protein-tyrosine phosphatase dephosphorylates PGP to form phosphatidylglycerol (PG). Last, cardiolipin synthase catalyzes the synthesis of cardiolipin by transferring a phosphatidyl group from a second CDP-diacylglycerol to PG. It requires a divalent metal cation cofactor.

## Proteins
Glycerol-3-phosphate dehydrogenase [NAD(+)], cytoplasmic (GPD1, P21695); 1-Acyl-sn-glycerol-3-phosphate acyltransferase epsilon (AGPAT5, Q9NUQ2); Phosphatidate cytidylyltransferase 2 (CDS2, O95674); CDP-diacylglycerol--glycerol-3-phosphate 3-phosphatidyltransferase, mitochondrial (PGS1, Q32NB8); Phosphatidylglycerophosphatase and protein-tyrosine phosphatase 1 (PTPMT1, Q8WUK0); Cardiolipin synthase (CRLS1, Q9UJA2); Glycerol-3-phosphate acyltransferase

## Genes in the diagram
GPAM

## Metabolites
CDP-DG(a-21:0/i-22:0); Coenzyme A; Cytidine monophosphate; Cytidine triphosphate; Dihydroxyacetone phosphate; Glycerol 3-phosphate; Hydrogen Ion; Isoeicosanoyl-CoA; LysoPA(14:0/0:0); NAD; NADH; PG(16:0/16:0); Phosphate; Pyrophosphate; Tetradecanoyl-CoA ; Water

## Reactions among these elements
1. Dihydroxyacetone phosphate + NADH => Glycerol 3-phosphate + NAD; catalysed by Glycerol-3-phosphate dehydrogenase [NAD(+)], cytoplasmic (GPD1)
2. Tetradecanoyl-CoA  + Glycerol 3-phosphate => Coenzyme A + LysoPA(14:0/0:0); catalysed by Glycerol-3-phosphate acyltransferase (GPAM), glycerol-3-phosphate acyltransferase

## References
PMID 16678169, PMID 21173190, PMID 22409430, PMID 18238778, PMID 16460752, PMID 24549054, PMID 7772607, PMID 14702039, PMID 17974005